output_orthofinder_from_IAI1 (PaulineGHG/aucomana): adenine salvage
Organism: an organism or community that the file does not name
3 reactions and 4 genes.

1. cryptic adenine deaminase (ADENINE-DEAMINASE-RXN)
   H+ + adenine + H2O → ammonium + hypoxanthine  (cytosol)
   Genes: EC042_4018

2. hypoxanthine phosphoribosyltransferase (HYPOXANPRIBOSYLTRAN-RXN)
   hypoxanthine + 5-phospho-α-D-ribose 1-diphosphate → IMP + diphosphate  (cytosol)
   Genes: (EC042_0299) or (EC042_0124)

3. adenine phosphoribosyltransferase (ADENPRIBOSYLTRAN-RXN)
   adenine + 5-phospho-α-D-ribose 1-diphosphate → AMP + diphosphate  (cytosol)
   Genes: EC042_0507